Lactobacillus paracasei subsp. paracasei CNCM I-4648 (Tjmoutinho/Lactobacillus): Arginine and proline metabolism
Organism: Lacticaseibacillus paracasei subsp. paracasei
10 reactions and 9 genes.
The model file names no subsystems; reactions are grouped by the subsystem or pathway that their identifiers have in BiGG, VMH, KEGG or MetaCyc, so a group may be only a fragment of its pathway.

reaction | equation | compartment | EC | gene rule | PMID
ATP:L-glutamate 5-phosphotransferase | ATP + L-Glutamate ⇌ ADP + L-Glutamyl 5-phosphate | cytosol | 2.7.2.11 | 1256215_._3_._peg_._2795 | -
L-glutamate-5-semialdehyde:NADP+ 5-oxidoreductase (phosphorylating) | NADPH + H+ + L-Glutamyl 5-phosphate → NADP + Phosphate + L-Glutamate5-semialdehyde | cytosol | 1.2.1.41 | 1256215_._3_._peg_._1943 | -
L-glutamate 5-semialdehyde dehydratase (spontaneous) | L-Glutamate5-semialdehyde → H2O + H+ + 1-Pyrroline-5-carboxylate | cytosol | - | - | -
L-Proline:NADP+ 5-oxidoreductase | NADP + L-Proline ⇌ NADPH + 2 H+ + 1-Pyrroline-5-carboxylate | cytosol | 1.5.1.2 | 1256215_._3_._peg_._789 | -
L-Proline:NAD+ 5-oxidoreductase | NAD + L-Proline ⇌ NADH + 2 H+ + 1-Pyrroline-5-carboxylate | cytosol | 1.5.1.2 | 1256215_._3_._peg_._789 | -
L-ornithine carboxy-lyase (putrescine-forming) | Ornithine + H+ → CO2 + Putrescine | cytosol | 4.1.1.17 | 1256215_._3_._peg_._1316 or (1256215_._3_._peg_._423 or 1256215_._3_._peg_._424) | -
gamma-glutamyl-gamma aminobutyric acid dehydrogenase | H2O + NADP + gamma-glutamyl-gamma-butyraldehyde → NADPH + 2 H+ + gamma-Glutamyl-GABA | cytosol | 1.2.1.- | 1256215_._3_._peg_._1957 | -
L-ornithine ammonia-lyase (cyclizing; L-proline-forming) | Ornithine ⇌ NH3 + L-Proline | cytosol | 4.3.1.12 | 1256215_._3_._peg_._2020 | -
4-aminobutanal:NAD+ 1-oxidoreductase | H2O + NAD + 4-Aminobutanal → NADH + 2 H+ + GABA | cytosol | 1.2.1.-, 1.2.1.19, 1.2.1.3 | 1256215_._3_._peg_._1957 or 1256215_._3_._peg_._2158 | -
rxn05126 | H2O + NAD + gamma-glutamyl-gamma-butyraldehyde → NADH + 2 H+ + gamma-Glutamyl-GABA | cytosol | 1.2.1.- | 1256215_._3_._peg_._1957 | -

Genes: 1256215_._3_._peg_._2795, 1256215_._3_._peg_._1316, 1256215_._3_._peg_._423, 1256215_._3_._peg_._424, 1256215_._3_._peg_._1957, 1256215_._3_._peg_._2020, 1256215_._3_._peg_._789, 1256215_._3_._peg_._2158, 1256215_._3_._peg_._1943